Cardiolipin Biosynthesis CL(18:2(9Z,12Z)/14:0/20:3(11Z,14Z,17Z)/18:4(6Z,9Z,12Z,15Z)) (PW299984)

Organism: Mus musculus
Category: Metabolic
Propagated by homology from PW218437

Description:
Cardiolipin (CL) is an important component of the inner mitochondrial membrane where it constitutes about 20% of the total lipid composition. It is essential for the optimal function of numerous enzymes that are involved in mitochondrial energy metabolism (Wikipedia). Cardiolipin biosynthesis occurs mainly in the mitochondria, but there also exists an alternative synthesis route for CDP-diacylglycerol that takes place in the endoplasmic reticulum. This second route may supplement this pathway. All membrane-localized enzymes are coloured dark green in the image. First, dihydroxyacetone phosphate (or glycerone phosphate) from glycolysis is used by the cytosolic enzyme glycerol-3-phosphate dehydrogenase [NAD(+)] to synthesize sn-glycerol 3-phosphate. Second, the mitochondrial outer membrane enzyme glycerol-3-phosphate acyltransferase esterifies an acyl-group to the sn-1 position of sn-glycerol 3-phosphate to form 1-acyl-sn-glycerol 3-phosphate (lysophosphatidic acid or LPA). Third, the enzyme 1-acyl-sn-glycerol-3-phosphate acyltransferase converts LPA into phosphatidic acid (PA or 1,2-diacyl-sn-glycerol 3-phosphate) by esterifying an acyl-group to the sn-2 position of the glycerol backbone. PA is then transferred to the inner mitochondrial membrane to continue cardiolipin synthesis. Fourth, magnesium-dependent phosphatidate cytidylyltransferase catalyzes the conversion of PA into CDP-diacylglycerol. Fifth, CDP-diacylglycerol--glycerol-3-phosphate 3-phosphatidyltransferase synthesizes phosphatidylglycerophosphate (PGP). Sixth, phosphatidylglycerophosphatase and protein-tyrosine phosphatase dephosphorylates PGP to form phosphatidylglycerol (PG). Last, cardiolipin synthase catalyzes the synthesis of cardiolipin by transferring a phosphatidyl group from a second CDP-diacylglycerol to PG. It requires a divalent metal cation cofactor.

Proteins:
Glycerol-3-phosphate dehydrogenase [NAD(+)], cytoplasmic (Gpd1, P13707); Glycerol-3-phosphate dehydrogenase [NAD(+)], cytoplasmic (Gpd1, Q5DTS5); 1-Acyl-sn-glycerol-3-phosphate acyltransferase epsilon (Agpat5, Q9D1E8); 1-acyl-sn-glycerol-3-phosphate acyltransferase epsilon (Agpat5, Q8CGN6); Phosphatidate cytidylyltransferase 2 (Cds2, Q99L43); Phosphatidate cytidylyltransferase 2 (Cds2, Q6NSU1); CDP-diacylglycerol--glycerol-3-phosphate 3-phosphatidyltransferase, mitochondrial (Pgs1, Q8BHF7); CDP-diacylglycerol--glycerol-3-phosphate 3-phosphatidyltransferase, mitochondrial (Pgs1, Q8R4R7); Phosphatidylglycerophosphatase and protein-tyrosine phosphatase 1 (Ptpmt1, Q66GT5); Phosphatidylglycerophosphatase and protein-tyrosine phosphatase 1 (Ptpmt1, Q9D622); Glycerol-3-phosphate acyltransferase; Cardiolipin synthase

Genes in the diagram:
Gpam, Crls1

Metabolites:
Coenzyme A; Cytidine monophosphate; Cytidine triphosphate; Dihydroxyacetone phosphate; Glycerol 3-phosphate; Hydrogen Ion; Linoleoyl-CoA; LysoPA(18:2(9Z,12Z)/0:0); NAD; NADH; PA(18:2(9Z,12Z)/14:0); PG(16:0/16:0); Phosphate; Pyrophosphate; Tetradecanoyl-CoA ; Water

Reactions among these elements:
1. Dihydroxyacetone phosphate + NADH => Glycerol 3-phosphate + NAD; catalysed by Glycerol-3-phosphate dehydrogenase [NAD(+)], cytoplasmic (Gpd1)
2. Linoleoyl-CoA + Glycerol 3-phosphate => Coenzyme A + LysoPA(18:2(9Z,12Z)/0:0); catalysed by Glycerol-3-phosphate acyltransferase (Gpam), glycerol-3-phosphate acyltransferase